AA7 (Toepfer-Lab/C7-maize-syncom): Histidine metabolism
Organism: an organism or community that the file does not name
18 reactions and 22 genes.
The model file names no subsystems; reactions are grouped by the subsystem or pathway that their identifiers have in BiGG, VMH, KEGG or MetaCyc, so a group may be only a fragment of its pathway.

1. Phosphoribosylpyrophosphate synthetase (PRPPS), EC 2.7.6.1
   ATP + Alpha-D-Ribose 5-phosphate <=> AMP + H+ + 5-Phospho-alpha-D-ribose 1-diphosphate  (cytosol)
   Genes: WP_003247410.1

2. ATP phosphoribosyltransferase (ATPPRT), EC 2.4.2.17
   ATP + 5-Phospho-alpha-D-ribose 1-diphosphate => Diphosphate + 1-(5-Phosphoribosyl)-ATP  (cytosol)
   Genes: WP_023382134.1 and WP_079229912.1

3. Phosphoribosyl-ATP pyrophosphatase (PRATPP), EC 3.6.1.31
   H2O + 1-(5-Phosphoribosyl)-ATP => H+ + Diphosphate + 1-(5-Phosphoribosyl)-AMP  (cytosol)
   Genes: WP_013974545.1 or WP_079227388.1

4. Phosphoribosyl-AMP cyclohydrolase (PRAMPC), EC 3.5.4.19
   H2O + 1-(5-Phosphoribosyl)-AMP => 1-(5-Phosphoribosyl)-5-[(5-phosphoribosylamino)methylideneamino]imidazole-4-carboxamide  (cytosol)
   Genes: WP_079227388.1

5. 1-(5-phosphoribosyl)-5-[(5-phosphoribosylamino)methylideneamino)imidazole-4-carboxamide isomerase (PRMICI), EC 5.3.1.16
   1-(5-Phosphoribosyl)-5-[(5-phosphoribosylamino)methylideneamino]imidazole-4-carboxamide <=> 5-[(5-phospho-1-deoxyribulos-1-ylamino)methylideneamino]-1-(5-phosphoribosyl)imidazole-4-carboxamide  (cytosol)

6. Imidazole-glycerol-3-phosphate synthase (IG3PS), EC 2.4.2.-, 4.1.3.-
   L-Glutamine + 5-[(5-phospho-1-deoxyribulos-1-ylamino)methylideneamino]-1-(5-phosphoribosyl)imidazole-4-carboxamide => 5-Amino-1-(5-Phospho-D-ribosyl)imidazole-4-carboxamide + D-erythro-1-(Imidazol-4-yl)glycerol 3-phosphate + L-Glutamate + H+  (cytosol)
   Genes: WP_079226965.1 or WP_079226966.1 or (WP_060512243.1 and WP_079226229.1) or (WP_079226965.1 and WP_079226966.1)

7. Imidazoleglycerol-phosphate dehydratase (IGPDH), EC 4.2.1.19
   D-erythro-1-(Imidazol-4-yl)glycerol 3-phosphate => H2O + 3-(Imidazol-4-yl)-2-oxopropyl phosphate  (cytosol)
   Genes: WP_027917570.1

8. Histidinol-phosphate transaminase (HSTPT), EC 2.6.1.9
   L-Glutamate + 3-(Imidazol-4-yl)-2-oxopropyl phosphate => 2-Oxoglutarate + L-Histidinol phosphate  (cytosol)
   Genes: WP_079229592.1

9. Histidinol-phosphatase (HISTP), EC 3.1.3.15
   H2O + L-Histidinol phosphate => L-Histidinol + Phosphate  (cytosol)
   Genes: WP_079230251.1

10. Histidinol dehydrogenase, cytosol (HDH), EC 1.1.1.23
   H2O + L-Histidinol + 2 NAD+ => 3 H+ + L-Histidine + 2 NADH  (cytosol)
   Genes: WP_079229593.1

11. Histidase r (HISDr), EC 4.3.1.3
   L-Histidine => Ammonium + Urocanate  (cytosol)
   Genes: WP_079227739.1 or WP_079230012.1

12. Urocanase (URCN), EC 4.2.1.49
   H2O + Urocanate => 4-Imidazolone-5-propanoate  (cytosol)
   Genes: WP_060484306.1

13. Imidazolonepropionase (IZPN), EC 3.5.2.7
   4-Imidazolone-5-propanoate + H2O => N-Formimidoyl-L-glutamate  (cytosol)
   Genes: WP_079227750.1 or WP_079228784.1 or WP_079230010.1

14. N formimino L glutamate inimohydrolase (FORGLUIH2)
   N-Formimidoyl-L-glutamate + H2O + H+ => N-Formyl-L-glutamate + Ammonium  (cytosol)
   Genes: WP_079230014.1

15. N Formyl L glutamate amidohydrolase (NFORGLUAH2)
   N-Formyl-L-glutamate + H2O => Formate + L-Glutamate + H+  (cytosol)
   Genes: WP_079230009.1

16. Histidinol dehydrogenase (HISTD), EC 1.1.1.23
   H2O + L-Histidinol + 2 NAD+ => 3 H+ + L-Histidine + 2 NADH  (cytosol)
   Genes: WP_079229593.1

17. Histidinol dehydrogenase step (Histidinal forming) (HISTDa)
   L-Histidinol + NAD+ <=> H+ + L-histidinal + NADH  (cytosol)
   Genes: WP_079228611.1

18. Histidinol dehydrogenase (histidine forming) (HISTDb)
   H2O + L-histidinal + NAD+ => 2 H+ + L-Histidine + NADH  (cytosol)
   Genes: WP_079228611.1